Reactions with no subsystem in Bartonella grahamii as4aup (part 2 of 2)
Subsystem of KBase model GCF_000022725.1, a genome-scale metabolic model of Bartonella grahamii as4aup. It holds 182 reactions and 154 genes.

86. 13-methyl-trans-tetra-dec-2-enoyl-ACP:NAD+ oxidoreductase (A-specific), EC 1.3.1.0
   NADH + H+ + 13-methyl-trans-tetra-dec-2-enoyl-ACP => NAD + 13-methyl-tetra-decanoyl-ACP  (cytosol)
   Genes: BGR_RS02225 and BGR_RS00610

87. 13-methyl-tetra-decanoyl-ACP:malonyl-[acyl-carrier-protein] C-acyltransferase (decarboxylating), EC 2.3.1.0
   Malonyl-acyl-carrierprotein- + 13-methyl-tetra-decanoyl-ACP => CO2 + ACP + 15-methyl-3-oxo-hexa-decanoyl-ACP  (cytosol)
   Genes: BGR_RS05555 and BGR_RS02970 and BGR_RS05460

88. 15-methyl-3-oxo-hexa-decanoyl-ACP:NADP+ oxidoreductase, EC 1.1.1.0
   NADPH + H+ + 15-methyl-3-oxo-hexa-decanoyl-ACP <=> NADP + 15-methyl-3-hydroxy-hexa-decanoyl-ACP  (cytosol)
   Genes: BGR_RS02960

89. 15-methyl-3-hydroxy-hexa-decanoyl-ACP hydro-lyase, EC 4.2.1.0
   15-methyl-3-hydroxy-hexa-decanoyl-ACP => H2O + 15-methyl-trans-hexa-dec-2-enoyl-ACP  (cytosol)

90. 15-methyl-trans-hexa-dec-2-enoyl-ACP:NAD+ oxidoreductase (A-specific), EC 1.3.1.0
   NADH + H+ + 15-methyl-trans-hexa-dec-2-enoyl-ACP => NAD + 15-methyl-hexa-decanoyl-ACP  (cytosol)
   Genes: BGR_RS02225 and BGR_RS00610

91. 4-methyl-3-oxo-pentanoyl-ACP:NADP+ oxidoreductase, EC 1.1.1.0
   NADPH + H+ + 4-methyl-3-oxo-pentanoyl-ACP <=> NADP + 4-methyl-3-hydroxy-pentanoyl-ACP  (cytosol)
   Genes: BGR_RS02960

92. 4-methyl-3-oxo-hexanoyl-ACP:NADP+ oxidoreductase, EC 1.1.1.0
   NADPH + H+ + 4-methyl-3-oxo-hexanoyl-ACP <=> NADP + 4-methyl-3-hydroxy-hexanoyl-ACP  (cytosol)
   Genes: BGR_RS02960

93. 4-methyl-3-hydroxy-hexanoyl-ACP hydro-lyase, EC 4.2.1.0
   4-methyl-3-hydroxy-hexanoyl-ACP => H2O + 4-methyl-trans-hex-2-enoyl-ACP  (cytosol)

94. 4-methyl-trans-hex-2-enoyl-ACP:NAD+ oxidoreductase (A-specific), EC 1.3.1.0
   NADH + H+ + 4-methyl-trans-hex-2-enoyl-ACP => NAD + 4-methyl-hexanoyl-ACP  (cytosol)
   Genes: BGR_RS02225 and BGR_RS00610

95. 4-methyl-hexanoyl-ACP:malonyl-[acyl-carrier-protein] C-acyltransferase (decarboxylating), EC 2.3.1.0
   Malonyl-acyl-carrierprotein- + 4-methyl-hexanoyl-ACP => CO2 + ACP + 6-methyl-3-oxo-octanoyl-ACP  (cytosol)
   Genes: BGR_RS05555 and BGR_RS02970 and BGR_RS05460

96. 6-methyl-3-oxo-octanoyl-ACP:NADP+ oxidoreductase, EC 1.1.1.0
   NADPH + H+ + 6-methyl-3-oxo-octanoyl-ACP <=> NADP + 6-methyl-3-hydroxy-octanoyl-ACP  (cytosol)
   Genes: BGR_RS02960

97. 6-methyl-3-hydroxy-octanoyl-ACP hydro-lyase, EC 4.2.1.0
   6-methyl-3-hydroxy-octanoyl-ACP => H2O + 6-methyl-trans-oct-2-enoyl-ACP  (cytosol)

98. 6-methyl-trans-oct-2-enoyl-ACP:NAD+ oxidoreductase (A-specific), EC 1.3.1.0
   NADH + H+ + 6-methyl-trans-oct-2-enoyl-ACP => NAD + 6-methyl-octanoyl-ACP  (cytosol)
   Genes: BGR_RS02225 and BGR_RS00610

99. 6-methyl-octanoyl-ACP:malonyl-[acyl-carrier-protein] C-acyltransferase (decarboxylating), EC 2.3.1.0
   Malonyl-acyl-carrierprotein- + 6-methyl-octanoyl-ACP => CO2 + ACP + 8-methyl-3-oxo-decanoyl-ACP  (cytosol)
   Genes: BGR_RS05460 and BGR_RS02970 and BGR_RS05555

100. 8-methyl-3-oxo-decanoyl-ACP:NADP+ oxidoreductase, EC 1.1.1.0
   NADPH + H+ + 8-methyl-3-oxo-decanoyl-ACP <=> NADP + 8-methyl-3-hydroxy-decanoyl-ACP  (cytosol)
   Genes: BGR_RS02960

101. 8-methyl-3-hydroxy-decanoyl-ACP hydro-lyase, EC 4.2.1.0
   8-methyl-3-hydroxy-decanoyl-ACP => H2O + 8-methyl-trans-dec-2-enoyl-ACP  (cytosol)

102. 8-methyl-trans-dec-2-enoyl-ACP:NAD+ oxidoreductase (A-specific), EC 1.3.1.0
   NADH + H+ + 8-methyl-trans-dec-2-enoyl-ACP => NAD + 8-methyl-decanoyl-ACP  (cytosol)
   Genes: BGR_RS02225 and BGR_RS00610

103. 8-methyl-decanoyl-ACP:malonyl-[acyl-carrier-protein] C-acyltransferase (decarboxylating), EC 2.3.1.0
   Malonyl-acyl-carrierprotein- + 8-methyl-decanoyl-ACP => CO2 + ACP + 10-methyl-3-oxo-dodecanoyl-ACP  (cytosol)
   Genes: BGR_RS05460 and BGR_RS05555 and BGR_RS02970

104. 10-methyl-3-oxo-dodecanoyl-ACP:NADP+ oxidoreductase, EC 1.1.1.0
   NADPH + H+ + 10-methyl-3-oxo-dodecanoyl-ACP <=> NADP + 10-methyl-3-hydroxy-dodecanoyl-ACP  (cytosol)
   Genes: BGR_RS02960

105. 10-methyl-3-hydroxy-dodecanoyl-ACP hydro-lyase, EC 4.2.1.0
   10-methyl-3-hydroxy-dodecanoyl-ACP => H2O + 10-methyl-trans-dodec-2-enoyl-ACP  (cytosol)

106. 10-methyl-trans-dodec-2-enoyl-ACP:NAD+ oxidoreductase (A-specific), EC 1.3.1.0
   NADH + H+ + 10-methyl-trans-dodec-2-enoyl-ACP => NAD + 10-methyl-dodecanoyl-ACP  (cytosol)
   Genes: BGR_RS02225 and BGR_RS00610

107. 10-methyl-dodecanoyl-ACP:malonyl-[acyl-carrier-protein] C-acyltransferase (decarboxylating), EC 2.3.1.0
   Malonyl-acyl-carrierprotein- + 10-methyl-dodecanoyl-ACP => CO2 + ACP + 12-methyl-3-oxo-tetra-decanoyl-ACP  (cytosol)
   Genes: BGR_RS05555 and BGR_RS02970 and BGR_RS05460

108. 12-methyl-3-oxo-tetra-decanoyl-ACP:NADP+ oxidoreductase, EC 1.1.1.0
   NADPH + H+ + 12-methyl-3-oxo-tetra-decanoyl-ACP <=> NADP + 12-methyl-3-hydroxy-tetra-decanoyl-ACP  (cytosol)
   Genes: BGR_RS02960

109. 12-methyl-3-hydroxy-tetra-decanoyl-ACP hydro-lyase, EC 4.2.1.0
   12-methyl-3-hydroxy-tetra-decanoyl-ACP => H2O + 12-methyl-trans-tetra-dec-2-enoyl-ACP  (cytosol)

110. 12-methyl-trans-tetra-dec-2-enoyl-ACP:NAD+ oxidoreductase (A-specific), EC 1.3.1.0
   NADH + H+ + 12-methyl-trans-tetra-dec-2-enoyl-ACP => NAD + 12-methyl-tetra-decanoyl-ACP  (cytosol)
   Genes: BGR_RS02225 and BGR_RS00610

111. 12-methyl-tetra-decanoyl-ACP:malonyl-[acyl-carrier-protein] C-acyltransferase (decarboxylating), EC 2.3.1.0
   Malonyl-acyl-carrierprotein- + 12-methyl-tetra-decanoyl-ACP => CO2 + ACP + 14-methyl-3-oxo-hexa-decanoyl-ACP  (cytosol)
   Genes: BGR_RS05460 and BGR_RS02970 and BGR_RS05555

112. 14-methyl-3-oxo-hexa-decanoyl-ACP:NADP+ oxidoreductase, EC 1.1.1.0
   NADPH + H+ + 14-methyl-3-oxo-hexa-decanoyl-ACP <=> NADP + 14-methyl-3-hydroxy-hexa-decanoyl-ACP  (cytosol)
   Genes: BGR_RS02960

113. 14-methyl-3-hydroxy-hexa-decanoyl-ACP hydro-lyase, EC 4.2.1.0
   14-methyl-3-hydroxy-hexa-decanoyl-ACP => H2O + 14-methyl-trans-hexa-dec-2-enoyl-ACP  (cytosol)

114. 14-methyl-trans-hexa-dec-2-enoyl-ACP:NAD+ oxidoreductase (A-specific), EC 1.3.1.0
   NADH + H+ + 14-methyl-trans-hexa-dec-2-enoyl-ACP => NAD + 14-methyl-hexa-decanoyl-ACP  (cytosol)
   Genes: BGR_RS02225 and BGR_RS00610

115. DNA replication
   => DNA replication  (cytosol)
   Genes: BGR_RS06840 and BGR_RS06490 and BGR_RS00565 and BGR_RS00570 and BGR_RS08550 and BGR_RS06070 and BGR_RS04380 and BGR_RS05950 and BGR_RS06625 and BGR_RS03795 and BGR_RS04375 and BGR_RS05785 and BGR_RS09140 and BGR_RS01755 and BGR_RS05830 and BGR_RS01205 and BGR_RS00195 and BGR_RS05345 and BGR_RS01760 and BGR_RS04790 and BGR_RS06650 and BGR_RS09635 and BGR_RS05190 and BGR_RS05955 and BGR_RS04785

116. aminopeptidase, EC 3.4.13.18
   H2O + gly-asp-L <=> Glycine + L-Aspartate  (cytosol)
   Genes: BGR_RS05250 or BGR_RS02710 or BGR_RS01065

117. Gly-Phe aminopeptidase, EC 3.4.11.2
   H2O + Gly-Phe <=> Glycine + L-Phenylalanine  (cytosol)
   Genes: BGR_RS05250 or BGR_RS02710 or BGR_RS01065

118. aminopeptidase, EC 3.4.13.18
   H2O + L-alanylglycine <=> Glycine + L-Alanine  (cytosol)
   Genes: BGR_RS05250 or BGR_RS02710 or BGR_RS01065

119. Gly-Try aminopeptidase, EC 3.4.11.2
   H2O + Gly-Tyr <=> Glycine + L-Tyrosine  (cytosol)
   Genes: BGR_RS05250 or BGR_RS02710 or BGR_RS01065

120. aminopeptidase, EC 3.4.13.18
   H2O + Gly-Gln <=> Glycine + L-Glutamine  (cytosol)
   Genes: BGR_RS05250 or BGR_RS02710 or BGR_RS01065

121. Gly-Cys aminopeptidase, EC 3.4.11.2
   H2O + Gly-Cys <=> Glycine + L-Cysteine  (cytosol)
   Genes: BGR_RS05250 or BGR_RS02710 or BGR_RS01065

122. methionyl aminopeptidase
   H2O + gly-glu-L <=> L-Glutamate + Glycine  (cytosol)
   Genes: BGR_RS05250 or BGR_RS02710 or BGR_RS01065

123. 10-Formyltetrahydrofolate:L-glutamate ligase (ADP-forming), EC 6.3.2.12, 6.3.2.17
   ATP + L-Glutamate + 10-Formyltetrahydrofolate => ADP + Phosphate + H+ + 10-Formyl-THF-L-glutamate  (cytosol)
   Genes: BGR_RS00165

124. methionyl aminopeptidase
   H2O + ala-L-glu-L <=> L-Glutamate + L-Alanine  (cytosol)
   Genes: BGR_RS05250 or BGR_RS02710 or BGR_RS01065

125. 4-Hydroxy-L-glutamate:2-oxoglutarate aminotransferase, EC 2.6.1.23
   2-Oxoglutarate + 4-Hydroxy-L-glutamate <=> L-Glutamate + 4-Hydroxy-2-oxoglutarate  (cytosol)
   Genes: BGR_RS02685

126. methionyl aminopeptidase
   H2O + ala-L-Thr-L <=> L-Alanine + L-Threonine  (cytosol)
   Genes: BGR_RS05250 or BGR_RS02710 or BGR_RS01065

127. aminopeptidase, EC 3.4.13.18
   H2O + Ala-Gln <=> L-Alanine + L-Glutamine  (cytosol)
   Genes: BGR_RS05250 or BGR_RS02710 or BGR_RS01065

128. aminopeptidase, EC 3.4.13.18
   H2O + ala-L-asp-L <=> L-Alanine + L-Aspartate  (cytosol)
   Genes: BGR_RS05250 or BGR_RS02710 or BGR_RS01065

129. aminopeptidase, EC 3.4.13.18
   H2O + Ala-His <=> L-Alanine + L-Histidine  (cytosol)
   Genes: BGR_RS05250 or BGR_RS02710 or BGR_RS01065

130. methionyl aminopeptidase
   H2O + H+ + met-L-ala-L <=> L-Alanine + L-Methionine  (cytosol)
   Genes: BGR_RS05250 or BGR_RS02710 or BGR_RS01065

131. aminopeptidase, EC 3.4.13.18
   H2O + Gly-Met <=> Glycine + L-Methionine  (cytosol)
   Genes: BGR_RS05250 or BGR_RS02710 or BGR_RS01065

132. Gly-Leu aminopeptidase, EC 3.4.11.2
   H2O + Gly-Leu <=> Glycine + L-Leucine  (cytosol)
   Genes: BGR_RS05250 or BGR_RS02710 or BGR_RS01065

133. methionyl aminopeptidase
   H2O + gly-asn-L <=> Glycine + L-Asparagine  (cytosol)
   Genes: BGR_RS05250 or BGR_RS02710 or BGR_RS01065

134. para-aminobenzoate synthetase component II
   L-Glutamine + Chorismate => Pyruvate + L-Glutamate + H+ + ABEE  (cytosol)

135. 2-Acetolactate pyruvate-lyase (carboxylating), EC 2.2.1.6
   TPP + ALCTT <=> Pyruvate + 2-Hydroxyethyl-ThPP  (cytosol)
   Genes: BGR_RS06555

136. (S)-2-Aceto-2-hydroxybutanoate pyruvate-lyase (carboxylating), EC 2.2.1.6
   2-Oxobutyrate + 2-Hydroxyethyl-ThPP <=> TPP + 2-Aceto-2-hydroxybutanoate  (cytosol)
   Genes: BGR_RS06555

137. NAD kinase (dTTP), EC 2.7.1.23
   NAD + TTP <=> NADP + H+ + dTDP  (cytosol)
   Genes: BGR_RS03525

138. methionyl aminopeptidase
   H2O + gly-pro-L => Glycine + L-Proline  (cytosol)
   Genes: BGR_RS05250 or BGR_RS02710 or BGR_RS01065

139. NCAIR synthetase and NCAIR mutase
   ATP + H2CO3 + AIR => ADP + Phosphate + H+ + 5'-Phosphoribosyl-4-carboxy-5-aminoimidazole  (cytosol)
   Genes: BGR_RS08290 and BGR_RS08285

140. 14-methyl-trans-pentadec-2-enoyl-ACP:NAD+ oxidoreductase (A-specific), EC 1.3.1.0
   NADH + H+ + 14-methyl-trans-pentadec-2-enoyl-ACP => NAD + 14-methyl-pentadecanoyl-ACP  (cytosol)
   Genes: BGR_RS02225 and BGR_RS00610

141. 4-amino-5-hydroxymethyl-2-methylpyrimidine synthetase
   H2O + AIR <=> 0.5 O2 + Phosphate + H+ + Glycolaldehyde + Toxopyrimidine  (cytosol)
   Genes: BGR_RS02745

142. Acetyl-CoA:carbon-dioxide ligase (ADP-forming), EC 6.4.1.2
   Acetyl-CoA + Carboxybiotin-carboxyl-carrier protein => Malonyl-CoA + Holo-[carboxylase]  (cytosol)
   Genes: BGR_RS09700 and BGR_RS00170

143. 10-methyl-trans-undec-2-enoyl-ACP:NAD+ oxidoreductase (A-specific), EC 1.3.1.0
   NADH + H+ + 10-methyl-trans-undec-2-enoyl-ACP => NAD + 10-methyl-undecanoyl-ACP  (cytosol)
   Genes: BGR_RS02225 and BGR_RS00610

144. 10-methyl-undecanoyl-ACP:malonyl-[acyl-carrier-protein] C-acyltransferase (decarboxylating), EC 2.3.1.0
   Malonyl-acyl-carrierprotein- + 10-methyl-undecanoyl-ACP => CO2 + ACP + 12-methyl-3-oxo-tridecanoyl-ACP  (cytosol)
   Genes: BGR_RS05460 and BGR_RS02970 and BGR_RS05555

145. 12-methyl-3-oxo-tridecanoyl-ACP:NADP+ oxidoreductase, EC 1.1.1.0
   NADPH + H+ + 12-methyl-3-oxo-tridecanoyl-ACP <=> NADP + 12-methyl-3-hydroxy-tridecanoyl-ACP  (cytosol)
   Genes: BGR_RS02960

146. 6-methyl-trans-hept-2-enoyl-ACP:NAD+ oxidoreductase (A-specific), EC 1.3.1.0
   NADH + H+ + 6-methyl-trans-hept-2-enoyl-ACP => NAD + 6-methyl-heptanoyl-ACP  (cytosol)
   Genes: BGR_RS02225 and BGR_RS00610

147. 6-methyl-heptanoyl-ACP:malonyl-[acyl-carrier-protein] C-acyltransferase (decarboxylating), EC 2.3.1.0
   Malonyl-acyl-carrierprotein- + 6-methyl-heptanoyl-ACP => CO2 + ACP + 8-methyl-3-oxo-nonanoyl-ACP  (cytosol)
   Genes: BGR_RS05460 and BGR_RS05555 and BGR_RS02970

148. 8-methyl-3-oxo-nonanoyl-ACP:NADP+ oxidoreductase, EC 1.1.1.0
   NADPH + H+ + 8-methyl-3-oxo-nonanoyl-ACP <=> NADP + 8-methyl-3-hydroxy-nonanoyl-ACP  (cytosol)
   Genes: BGR_RS02960

149. guanylate kinase (GMP:dATP)
   H+ + dATP + GMP <=> GDP + dADP  (cytosol)
   Genes: BGR_RS02980

150. RNA transcription
   => RNA transcription  (cytosol)
   Genes: BGR_RS04500 and BGR_RS02530 and BGR_RS06835 and BGR_RS02835 and BGR_RS01130 and BGR_RS06240 and BGR_RS03330 and BGR_RS09415 and BGR_RS03335

151. aldehyde dehydrogenase (aminoacetaldehyde, NAD)
   H2O + NAD + Aminoacetaldehyde => NADH + Glycine + 2 H+  (cytosol)
   Genes: BGR_RS01890

152. aminopeptidase, EC 3.4.13.18
   H2O + Ala-Leu => L-Alanine + L-Leucine  (cytosol)
   Genes: BGR_RS05250 or BGR_RS02710 or BGR_RS01065

153. 2-octaprenyl-6-methoxyphenol hydroxylase
   O2 + 2-Octaprenyl-6-methoxyphenol => H2O + 2-Octaprenyl-6-methoxy-1,4-benzoquinone  (cytosol)
   Genes: BGR_RS05150

154. Protein biosynthesis
   => Protein biosynthesis  (cytosol)
   Genes: BGR_RS06315 and BGR_RS02945 and BGR_RS06325 and BGR_RS03315 and BGR_RS06215 and BGR_RS05445 and BGR_RS06365 and BGR_RS02940 and BGR_RS06295 and BGR_RS06270 and BGR_RS00635 and BGR_RS03255 and BGR_RS06300 and BGR_RS08305 and BGR_RS00445 and BGR_RS06310 and BGR_RS06085 and BGR_RS06355 and BGR_RS03320 and BGR_RS04505 and BGR_RS09075 and BGR_RS06380 and BGR_RS08955 and BGR_RS06280 and BGR_RS05185 and BGR_RS05360 and BGR_RS01335 and BGR_RS06265 and BGR_RS00560 and BGR_RS00450 and BGR_RS07365 and BGR_RS05230 and BGR_RS05790 and BGR_RS06245 and BGR_RS06320 and BGR_RS07225 and BGR_RS06290 and BGR_RS05080 and BGR_RS06360 and BGR_RS06080 and BGR_RS00455 and BGR_RS06340 and BGR_RS00360 and BGR_RS05310 and BGR_RS06335 and BGR_RS02150 and BGR_RS09160 and BGR_RS06275 and BGR_RS00675 and BGR_RS03390 and BGR_RS06250 and BGR_RS08815 and BGR_RS09410 and BGR_RS00440 and BGR_RS06285 and BGR_RS05305 and BGR_RS03480 and BGR_RS09485 and BGR_RS02880 and BGR_RS06345 and BGR_RS09520 and BGR_RS00680 and BGR_RS06330 and BGR_RS06420 and BGR_RS06385 and BGR_RS05870 and BGR_RS02155 and BGR_RS03080 and BGR_RS06235 and BGR_RS01100 and BGR_RS06305 and BGR_RS02930 and BGR_RS03325 and BGR_RS06350

155. 2-Acetolactate methylmutase, EC 5.4.99.3
   ALCTT <=> 2-Oxo-3-hydroxyisovalerate  (cytosol)
   Genes: BGR_RS06525

156. 3-Oxooctodecanoyl-ACP:malonyl-[acyl-carrier-protein] C-acyltransferase (decarboxylating), EC 2.3.1.0
   hexadecanoyl-acp + Malonyl-acyl-carrierprotein- => CO2 + ACP + 3-Oxooctodecanoyl-ACP  (cytosol)
   Genes: BGR_RS05460 and BGR_RS05555 and BGR_RS02970

157. 3-Hydroxyoctodecanoyl-ACP:NADP+ oxidoreductase, EC 1.1.1.0
   NADPH + H+ + 3-Oxooctodecanoyl-ACP <=> NADP + 3-Hydroxyoctodecanoyl-ACP  (cytosol)
   Genes: BGR_RS02960

158. rxn04132
   H2O + 5-Hydroxyisourate => CO2 + H+ + (R)-Allantoin  (cytosol)

159. 4-methyl-trans-pent-2-enoyl-ACP:NAD+ oxidoreductase (A-specific), EC 1.3.1.0
   NADH + H+ + 4-methyl-trans-pent-2-enoyl-ACP => NAD + 4-methyl-pentanoyl-ACP  (cytosol)
   Genes: BGR_RS02225 and BGR_RS00610

160. 4-methyl-pentanoyl-ACP:malonyl-[acyl-carrier-protein] C-acyltransferase (decarboxylating), EC 2.3.1.0
   Malonyl-acyl-carrierprotein- + 4-methyl-pentanoyl-ACP => CO2 + ACP + 6-methyl-3-oxo-heptanoyl-ACP  (cytosol)
   Genes: BGR_RS05460 and BGR_RS05555 and BGR_RS02970

161. 6-methyl-3-oxo-heptanoyl-ACP:NADP+ oxidoreductase, EC 1.1.1.0
   NADPH + H+ + 6-methyl-3-oxo-heptanoyl-ACP <=> NADP + 6-methyl-3-hydroxy-heptanoyl-ACP  (cytosol)
   Genes: BGR_RS02960

162. 12-methyl-trans-tridec-2-enoyl-ACP:NAD+ oxidoreductase (A-specific), EC 1.3.1.0
   NADH + H+ + 12-methyl-trans-tridec-2-enoyl-ACP => NAD + 12-methyl-tridecanoyl-ACP  (cytosol)
   Genes: BGR_RS02225 and BGR_RS00610

163. 12-methyl-tridecanoyl-ACP:malonyl-[acyl-carrier-protein] C-acyltransferase (decarboxylating), EC 2.3.1.0
   Malonyl-acyl-carrierprotein- + 12-methyl-tridecanoyl-ACP => CO2 + ACP + 14-methyl-3-oxo-pentadecanoyl-ACP  (cytosol)
   Genes: BGR_RS05460 and BGR_RS05555 and BGR_RS02970

164. 14-methyl-3-oxo-pentadecanoyl-ACP:NADP+ oxidoreductase, EC 1.1.1.0
   NADPH + H+ + 14-methyl-3-oxo-pentadecanoyl-ACP <=> NADP + 14-methyl-3-hydroxy-pentadecanoyl-ACP  (cytosol)
   Genes: BGR_RS02960

165. glycerol-3-phosphate: acyl-coa acyltransferase (16:0), EC 2.3.1.15
   H+ + Glycerol-3-phosphate + Palmitoyl-CoA => CoA + 1-hexadecanoyl-sn-glycerol 3-phosphate  (cytosol)
   Genes: BGR_RS05335 and BGR_RS05465

166. palmitoyl-1-acylglycerol-3-phosphate O-acyltransferase, EC 2.3.1.51
   Palmitoyl-CoA + 1-hexadecanoyl-sn-glycerol 3-phosphate => CoA + 1,2-dihexadecanoyl-sn-glycerol 3-phosphate  (cytosol)
   Genes: BGR_RS09680

167. D-glucose-6-phosphate aldose-ketose-isomerase, EC 5.3.1.9
   D-glucose-6-phosphate <=> D-fructose-6-phosphate  (cytosol)
   Genes: BGR_RS00665

168. Dihydrolipoamide:NAD+ oxidoreductase, EC 1.8.1.4
   NAD + Dihydrolipoamide <=> NADH + H+ + Lipoamide  (cytosol)
   Genes: BGR_RS09775 or BGR_RS03170

169. 8-methyl-trans-non-2-enoyl-ACP:NAD+ oxidoreductase (A-specific), EC 1.3.1.0
   NADH + H+ + 8-methyl-trans-non-2-enoyl-ACP => NAD + 8-methyl-nonanoyl-ACP  (cytosol)
   Genes: BGR_RS02225 and BGR_RS00610

170. 8-methyl-nonanoyl-ACP:malonyl-[acyl-carrier-protein] C-acyltransferase (decarboxylating), EC 2.3.1.0
   Malonyl-acyl-carrierprotein- + 8-methyl-nonanoyl-ACP => CO2 + ACP + 10-methyl-3-oxo-undecanoyl-ACP  (cytosol)
   Genes: BGR_RS05460 and BGR_RS05555 and BGR_RS02970

171. 10-methyl-3-oxo-undecanoyl-ACP:NADP+ oxidoreductase, EC 1.1.1.0
   NADPH + H+ + 10-methyl-3-oxo-undecanoyl-ACP <=> NADP + 10-methyl-3-hydroxy-undecanoyl-ACP  (cytosol)
   Genes: BGR_RS02960

172. rxn04133
   H2O + 5-Hydroxyisourate => CO2 + H+ + Allantoin  (cytosol)

173. protein-dithiol:NADP+ oxidoreductase, EC 1.8.1.8
   NADP + Protein dithiol <=> NADPH + H+ + Protein disulfide  (cytosol)
   Genes: BGR_RS04105 and BGR_RS02325 and BGR_RS01785 and BGR_RS06095 and BGR_RS05615 and BGR_RS04395 and BGR_RS03720 and BGR_RS04120 and BGR_RS01540

174. trans-Octodec-2-enoyl-ACP:NAD+ oxidoreductase (A-specific), EC 1.3.1.0
   NADH + H+ + trans-Octodec-2-enoyl-ACP => NAD + Octodecanoyl-ACP  (cytosol)
   Genes: BGR_RS02225 and BGR_RS00610

175. rxn00050, EC 1.14.13.-
   2 Hydantoin-propionate => O2 + 2 H+ + 2 4-Imidazolone-5-propanoate  (cytosol)

176. rxn12008, EC 2.5.1.-
   Isopentenyldiphosphate + all-trans-Heptaprenyl diphosphate => PPi + H+ + Farnesylfarnesylgeraniol  (cytosol)

177. Adenosine 3',5'-bisphosphate 3'-phosphohydrolase, EC 3.1.3.7
   H2O + Adenosine 3-5-bisphosphate => Phosphate + AMP  (cytosol)

178. menaquinone biosynthesis protein-related, EC 2.5.1.64, 4.1.1.71, 4.1.3.-
   2-Oxoglutarate + H+ + Isochorismate => CO2 + Pyruvate + SHCHC  (cytosol)

179. S-Adenosyl-L-methionine:tRNA (uracil-5-)-methyltransferase, EC 2.1.1.35
   S-Adenosyl-homocysteine + H+ + tRNA TpsiC => S-Adenosyl-L-methionine + tRNA UpsiC  (cytosol)

180. Spermidine synthase
   S-Adenosyl-L-methionine + Putrescine => CO2 + 5-Methylthioadenosine + Spermidine  (cytosol)

181. S-Adenosyl-L-methionine hydrolase, EC 3.3.1.2
   H+ + 5-Methylthioadenosine + L-Homoserine => H2O + S-Adenosyl-L-methionine  (cytosol)

182. 5,10-Methylenetetrahydrofolate:tRNA-UpsiC (uracil-5-)-methyltransferase, EC 2.1.1.74
   5-10-Methylenetetrahydrofolate + FADH2 + tRNA UpsiC => FAD + H+ + Tetrahydrofolate + tRNA TpsiC  (cytosol)